# Cardiolipin Biosynthesis CL(i-14:0/i-13:0/a-15:0/i-18:0)[rac] (SMP0383745)

Organism: Homo sapiens
Category: Metabolite Pathway / Metabolic

## Summary
Cardiolipin (CL) is an important component of the inner mitochondrial membrane where it constitutes about 20% of the total lipid composition. It is essential for the optimal function of numerous enzymes that are involved in mitochondrial energy metabolism (Wikipedia). Cardiolipin biosynthesis occurs mainly in the mitochondria, but there also exists an alternative synthesis route for CDP-diacylglycerol that takes place in the endoplasmic reticulum. This second route may supplement this pathway. All membrane-localized enzymes are coloured dark green in the image. First, dihydroxyacetone phosphate (or glycerone phosphate) from glycolysis is used by the cytosolic enzyme glycerol-3-phosphate dehydrogenase [NAD(+)] to synthesize sn-glycerol 3-phosphate. Second, the mitochondrial outer membrane enzyme glycerol-3-phosphate acyltransferase esterifies an acyl-group to the sn-1 position of sn-glycerol 3-phosphate to form 1-acyl-sn-glycerol 3-phosphate (lysophosphatidic acid or LPA). Third, the enzyme 1-acyl-sn-glycerol-3-phosphate acyltransferase converts LPA into phosphatidic acid (PA or 1,2-diacyl-sn-glycerol 3-phosphate) by esterifying an acyl-group to the sn-2 position of the glycerol backbone. PA is then transferred to the inner mitochondrial membrane to continue cardiolipin synthesis. Fourth, magnesium-dependent phosphatidate cytidylyltransferase catalyzes the conversion of PA into CDP-diacylglycerol. Fifth, CDP-diacylglycerol--glycerol-3-phosphate 3-phosphatidyltransferase synthesizes phosphatidylglycerophosphate (PGP). Sixth, phosphatidylglycerophosphatase and protein-tyrosine phosphatase dephosphorylates PGP to form phosphatidylglycerol (PG). Last, cardiolipin synthase catalyzes the synthesis of cardiolipin by transferring a phosphatidyl group from a second CDP-diacylglycerol to PG. It requires a divalent metal cation cofactor.

## Reactions among these elements
1. Dihydroxyacetone phosphate + NADH => Glycerol 3-phosphate + NAD; catalysed by Glycerol-3-phosphate dehydrogenase [NAD(+)], cytoplasmic (GPD1)
2. Isotetradecanoyl-CoA + Glycerol 3-phosphate => Coenzyme A + LysoPA(i-14:0/0:0); catalysed by Glycerol-3-phosphate acyltransferase (GPAM)
3. LysoPA(i-14:0/0:0) + Isotridecanoyl-CoA => PA(i-14:0/i-13:0) + Coenzyme A; catalysed by 1-Acyl-sn-glycerol-3-phosphate acyltransferase epsilon (AGPAT5)
4. Cytidine triphosphate + PA(i-14:0/i-13:0) => Pyrophosphate + CDP-DG(i-14:0/i-13:0); catalysed by Phosphatidate cytidylyltransferase 2 (CDS2)
5. CDP-DG(i-14:0/i-13:0) + Glycerol 3-phosphate => PGP(i-14:0/i-13:0) + Cytidine monophosphate; catalysed by CDP-diacylglycerol--glycerol-3-phosphate 3-phosphatidyltransferase, mitochondrial (PGS1)

## Proteins
Glycerol-3-phosphate dehydrogenase [NAD(+)], cytoplasmic (GPD1, P21695); 1-Acyl-sn-glycerol-3-phosphate acyltransferase epsilon (AGPAT5, Q9NUQ2); Phosphatidate cytidylyltransferase 2 (CDS2, O95674); CDP-diacylglycerol--glycerol-3-phosphate 3-phosphatidyltransferase, mitochondrial (PGS1, Q32NB8); Phosphatidylglycerophosphatase and protein-tyrosine phosphatase 1 (PTPMT1, Q8WUK0); Cardiolipin synthase (CRLS1, Q9UJA2); Glycerol-3-phosphate acyltransferase

## Genes in the diagram
GPAM

## Metabolites
CDP-DG(a-15:0/i-18:0); CDP-DG(i-14:0/i-13:0); Coenzyme A; Cytidine monophosphate; Cytidine triphosphate; Dihydroxyacetone phosphate; Glycerol 3-phosphate; Hydrogen Ion; Isotetradecanoyl-CoA; Isotridecanoyl-CoA; LysoPA(i-14:0/0:0); NAD; NADH; PA(i-14:0/i-13:0); PG(16:0/16:0); PGP(i-14:0/i-13:0); Phosphate; Pyrophosphate; Water

## References
PMID 16678169, PMID 21173190, PMID 22409430, PMID 18238778, PMID 16460752, PMID 24549054, PMID 7772607, PMID 14702039, PMID 17974005